Mergem of draft translated to metanetx (mergem v1.1.0) (natJimenez/eukaryo_methods), a genome-scale metabolic model of an organism or community that the file does not name: subsystems with one or two reactions (part 8 of 11)
The model file names no subsystems; reactions are grouped by the subsystem or pathway that their identifiers have in BiGG, VMH, KEGG or MetaCyc, so a group may be only a fragment of its pathway.

long chain fatty acid ester synthesis (engineered)
- a long-chain fatty acid + coenzyme A + ATP => a long-chain acyl-CoA + diphosphate + AMP in the cytosol. Long-chain-fatty-acid--CoA ligase, encoded by gp_EGV__NINE____SEVEN____FOUR____SEVEN____SEVEN______FOUR____SIX______ONE__ or gp_EGV__NINE____FOUR____EIGHT____FIVE____ZERO______FOUR____SIX______ONE__ or gp_EGW__ZERO____FOUR____NINE____NINE____SIX______FOUR____SIX______ONE__ or gp_EGW__ONE____THREE____EIGHT____ZERO____FIVE______FOUR____SIX______ONE__ or gp_EGW__ZERO____THREE____SEVEN____FOUR____NINE______FOUR____SIX______ONE__ or gp_EGW__ZERO____FOUR____EIGHT____TWO____EIGHT______FOUR____SIX______ONE__ or gp_EGW__ONE____THREE____ZERO____FIVE____EIGHT______FOUR____SIX______ONE__ or gp_EGV__NINE____SEVEN____FOUR____SEVEN____NINE______FOUR____SIX______ONE__ or gp_EGW__ZERO____NINE____SEVEN____NINE____TWO______FOUR____SIX______ONE__ or gp_EGV__NINE____TWO____ZERO____SEVEN____FIVE______FOUR____SIX______ONE__ or gp_EGV__NINE____EIGHT____ONE____THREE____FIVE______FOUR____SIX______ONE__ or gp_EGV__NINE____THREE____SEVEN____THREE____SEVEN______FOUR____SIX______ONE__ or gp_EGW__ZERO____ZERO____ONE____EIGHT____ZERO______FOUR____SIX______ONE__ or gp_EGW__ZERO____NINE____SEVEN____NINE____ONE______FOUR____SIX______ONE__ or gp_EGW__ZERO____SIX____SEVEN____SIX____FOUR______FOUR____SIX______ONE__.
- a long-chain acyl-CoA + ethanol => a long-chain acyl ethyl ester + coenzyme A in the cytosol. ethanol—long-chain acyl CoA acyltransferase, encoded by gp_EGV__NINE____TWO____SEVEN____ZERO____EIGHT______FOUR____SIX______ONE__ or gp_EGV__NINE____TWO____THREE____ONE____EIGHT______FOUR____SIX______ONE__ or gp_EGV__NINE____NINE____TWO____FIVE____THREE______FOUR____SIX______ONE__ or gp_EGV__NINE____SIX____NINE____EIGHT____TWO______FOUR____SIX______ONE__.

selenate reduction
- selenate + ATP + 2 H+ => adenosine 5'-phosphoselenate + diphosphate in the cytosol. selenate adenylyltransferase, encoded by gp_EGV__NINE____NINE____FOUR____TWO____SEVEN______FOUR____SIX______ONE__ or gp_EGW__ONE____FOUR____THREE____THREE____SEVEN______FOUR____SIX______ONE__ or gp_EGW__ONE____ZERO____FOUR____TWO____FOUR______FOUR____SIX______ONE__ or gp_EGW__ZERO____FOUR____TWO____ZERO____NINE______FOUR____SIX______ONE__.

lipoate salvage II
- a [lipoyl-carrier protein]-N6-lipoyl-L-lysine + H2O => a [lipoyl-carrier protein]-L-lysine + (R)-lipoate in the cytosol. lipoamidase, encoded by gp_EGV__NINE____THREE____ONE____FIVE____NINE______FOUR____SIX______ONE__.

lipoate biosynthesis and incorporation III (Bacillus)
- an octanoyl-[acp] + [glycine cleavage system lipoyl-carrier protein]-L-lysine => a [glycine-cleavage complex H protein] N6-octanoyl-L-lysine + a soluble [acyl-carrier protein] + H+ in the cytosol. octanoyl:GcvH transferase, encoded by gp_EGW__ZERO____SEVEN____TWO____ONE____ZERO______FOUR____SIX______ONE__ or gp_EGV__NINE____SIX____ZERO____FOUR____TWO______FOUR____SIX______ONE__.
- a [lipoyl-carrier protein] N6-octanoyl-L-lysine + an [Fe-S] cluster scaffold protein carrying a [4Fe-4S]+2 cluster + 6 H+ + 2 a reduced ferredoxin [iron-sulfur] cluster + 2 S-adenosyl-L-methionine => a [lipoyl-carrier protein] N6-[(R)-dihydrolipoyl]-L-lysine + 2 5'-deoxyadenosine + 2 L-methionine + an [Fe-S] cluster scaffold protein + 2 sulfide(2-) + 4 Fe2+ + 2 an oxidized ferredoxin [iron-sulfur] cluster in the cytosol. lipoyl synthase, encoded by gp_EGW__ONE____FOUR____ONE____ZERO____EIGHT______FOUR____SIX______ONE__.

epoxysqualene biosynthesis
- 2 (2E,6E)-farnesyl diphosphate + NAD(P)H + H+ => squalene + 2 diphosphate + NAD(P)+ in the cytosol. squalene synthase, encoded by gp_EGW__ONE____ZERO____THREE____FIVE____SEVEN______FOUR____SIX______ONE__.
- oxygen + squalene + a reduced [NADPH-hemoprotein reductase] => (3S)-2,3-epoxy-2,3-dihydrosqualene + H2O + an oxidized [NADPH-hemoprotein reductase] in the cytosol. squalene,NADPH:oxygen oxidoreductase (2,3-epoxidizing), encoded by gp_EGV__NINE____ONE____THREE____SEVEN____EIGHT______FOUR____SIX______ONE__ or gp_EGV__NINE____ONE____FOUR____NINE____NINE______FOUR____SIX______ONE__ or gp_EGV__NINE____ONE____FOUR____SIX____THREE______FOUR____SIX______ONE__.

jasmonic acid biosynthesis
- oxygen + α-linolenate => 13(S)-HPOTE in the cytosol. linoleate 13S-lipoxygenase, encoded by gp_EGV__NINE____THREE____NINE____TWO____FOUR______FOUR____SIX______ONE__.

phosphatidylserine biosynthesis II
- an L-1-phosphatidylethanolamine + L-serine <=> a 3-sn-phosphatidyl-L-serine + ethanolamine in the cytosol. L-serine-phosphatidylethanolamine phosphatidyltransferase, encoded by gp_EGW__ZERO____TWO____SIX____NINE____EIGHT______FOUR____SIX______ONE__ or gp_EGW__ZERO____FIVE____FIVE____TWO____SEVEN______FOUR____SIX______ONE__.

phosphatidylethanolamine biosynthesis III
- an L-1-phosphatidylethanolamine + L-serine <=> a 3-sn-phosphatidyl-L-serine + ethanolamine in the cytosol. L-serine-phosphatidylethanolamine phosphatidyltransferase, encoded by gp_EGW__ZERO____TWO____SIX____NINE____EIGHT______FOUR____SIX______ONE__ or gp_EGW__ZERO____FIVE____FIVE____TWO____SEVEN______FOUR____SIX______ONE__.

tunicamycin biosynthesis
- UMP + H2O => uridine + phosphate in the cytosol. UMP phosphatase, encoded by gp_EGW__ZERO____EIGHT____ZERO____TWO____FOUR______FOUR____SIX______ONE__ or gp_EGW__ZERO____FIVE____SIX____FIVE____TWO______FOUR____SIX______ONE__ or gp_EGW__ZERO____TWO____SEVEN____THREE____SEVEN______FOUR____SIX______ONE__ or gp_EGV__NINE____TWO____FIVE____SEVEN____NINE______FOUR____SIX______ONE__ or gp_EGW__ZERO____NINE____SEVEN____ZERO____FOUR______FOUR____SIX______ONE__ or gp_EGW__ZERO____THREE____NINE____FOUR____TWO______FOUR____SIX______ONE__ or gp_EGV__NINE____NINE____SEVEN____EIGHT____NINE______FOUR____SIX______ONE__ or gp_EGW__ONE____ZERO____NINE____FIVE____SIX______FOUR____SIX______ONE__ or gp_EGW__ZERO____SEVEN____THREE____TWO____SIX______FOUR____SIX______ONE__ or gp_EGV__NINE____ONE____SIX____THREE____NINE______FOUR____SIX______ONE__ or gp_EGV__NINE____FOUR____FIVE____ZERO____SEVEN______FOUR____SIX______ONE__ or gp_EGV__NINE____EIGHT____NINE____FIVE____ZERO______FOUR____SIX______ONE__ or gp_EGW__ZERO____ZERO____ONE____TWO____THREE______FOUR____SIX______ONE__ or gp_EGW__ZERO____TWO____SEVEN____THREE____SIX______FOUR____SIX______ONE__ or gp_EGV__NINE____TWO____THREE____FIVE____NINE______FOUR____SIX______ONE__.

indole-3-acetate biosynthesis V (bacteria and fungi)
- (indole-3-yl)acetonitrile + 2 H2O => (indol-3-yl)acetate + ammonium in the cytosol. nitrilase, encoded by gp_EGW__ZERO____EIGHT____FIVE____FIVE____FIVE______FOUR____SIX______ONE__.

indole glucosinolate activation (herbivore attack)
- (indole-3-yl)acetonitrile + 2 H2O => (indol-3-yl)acetate + ammonium in the cytosol. nitrilase, encoded by gp_EGW__ZERO____EIGHT____FIVE____FIVE____FIVE______FOUR____SIX______ONE__.

ethylene biosynthesis II (microbes)
- L-glutamate-5-semialdehyde + H2O + NAD+ => L-glutamate + NADH + 2 H+ in the cytosol. L-glutamate γ-semialdehyde dehydrogenase, encoded by gp_EGW__ZERO____FIVE____EIGHT____FIVE____EIGHT______FOUR____SIX______ONE__.

L-proline degradation I
- L-glutamate-5-semialdehyde + H2O + NAD+ => L-glutamate + NADH + 2 H+ in the cytosol. L-glutamate γ-semialdehyde dehydrogenase, encoded by gp_EGW__ZERO____FIVE____EIGHT____FIVE____EIGHT______FOUR____SIX______ONE__.
- an electron-transfer quinone + L-proline => an electron-transfer quinol + H+ + (S)-1-pyrroline-5-carboxylate in the cytosol. proline dehydrogenase, encoded by gp_EGW__ZERO____THREE____SIX____NINE____NINE______FOUR____SIX______ONE__ or gp_EGV__NINE____SEVEN____SIX____ZERO____SIX______FOUR____SIX______ONE__.

baicalein degradation (hydrogen peroxide detoxification)
- baicalein + hydrogen peroxide => 6,7-dehydrobaicalein + 2 H2O in the cytosol. baicalein peroxidase, encoded by gp_EGV__NINE____SIX____SIX____ONE____FOUR______FOUR____SIX______ONE__ or gp_EGV__NINE____SIX____SIX____ONE____SIX______FOUR____SIX______ONE__ or gp_EGW__ZERO____FOUR____NINE____ONE____ZERO______FOUR____SIX______ONE__.

ubiquinol-6 biosynthesis from 4-aminobenzoate (yeast)
- all-trans-hexaprenyl diphosphate + 4-aminobenzoate => 3-all trans-hexaprenyl-4-aminobenzoate + diphosphate in the cytosol. p-aminobenzoate:hexaprenyldiphosphate heaxaprenyltransferase, encoded by gp_EGV__NINE____EIGHT____NINE____ONE____THREE______FOUR____SIX______ONE__.
- S-adenosyl-L-methionine + 2-all trans-hexaprenyl-6-methoxyhydroquinone => H+ + 2-all-trans-hexaprenyl-6-methoxy-3-methyl-1,4-benzoquinol + S-adenosyl-L-homocysteine in the cytosol. 2-hexaprenyl-6-methoxy-1,4-benzoquinol C-methyltransferase, encoded by gp_EGW__ONE____ZERO____FIVE____EIGHT____NINE______FOUR____SIX______ONE__.

[2Fe-2S] iron-sulfur cluster biosynthesis
- L-cysteine + a [cysteine desulfurase]-S-sulfanyl-[disordered-form scaffold protein] complex => L-alanine + an S-sulfanyl-[cysteine desulfurase]-S-sulfanyl-[disordered-form scaffold protein] complex in the cytosol. L-cysteine desulfurase, encoded by gp_EGW__ZERO____TWO____SEVEN____EIGHT____TWO______FOUR____SIX______ONE__.
- L-cysteine + an [L-cysteine desulfurase] => L-alanine + an S-sulfanyl-[L-cysteine desulfurase] in the cytosol. cysteine desulfurase, encoded by gp_EGW__ZERO____TWO____SEVEN____EIGHT____TWO______FOUR____SIX______ONE__.

methylwyosine biosynthesis
- S-adenosyl-L-methionine + guanine37 in tRNAPhe => an N1-methylguanine37 in tRNAPhe + S-adenosyl-L-homocysteine + H+ in the cytosol. tRNA (guanine37-N1)-methyltransferase, encoded by gp_EGW__ONE____FOUR____ONE____ONE____THREE______FOUR____SIX______ONE__ or gp_EGV__NINE____EIGHT____ONE____ZERO____ZERO______FOUR____SIX______ONE__.
- S-adenosyl-L-methionine + an N1-methylguanine37 in tRNAPhe + pyruvate => 4-demethylwyosine37 in tRNAPhe + L-methionine + 5'-deoxyadenosine + CO2 + H2O in the cytosol. tRNA-4-demethylwyosine synthase, encoded by gp_EGW__ZERO____SEVEN____EIGHT____ONE____NINE______FOUR____SIX______ONE__ or gp_EGW__ONE____FOUR____EIGHT____ZERO____ONE______FOUR____SIX______ONE__.

Escherichia coli serotype O:86 O antigen biosynthesis
- UDP-α-D-galactose + N-acetyl-α-D-galactosaminyl-(1→3)-N-acetyl-α-D-galactosaminyldiphospho-ditrans,octacis-undecaprenol => β-D-galactosyl-(1→3)-N-acetyl-α-D-galactosaminyl-(1→3)-N-acetyl-α-D-galactosaminyldiphospho-ditrans,octacis-undecaprenol + UDP + H+ in the cytosol. glycoprotein-N-acetylgalactosamine 3-beta-galactosyltransferase, encoded by gp_EGW__ZERO____FOUR____ZERO____SEVEN____EIGHT______FOUR____SIX______ONE__ or gp_EGV__NINE____ONE____THREE____FOUR____ZERO______FOUR____SIX______ONE__ or gp_EGW__ONE____ZERO____ONE____SEVEN____SEVEN______FOUR____SIX______ONE__.

N6-L-threonylcarbamoyladenosine37-modified tRNA biosynthesis
- (L-threonylcarbamoyl)adenylate + an adenine37 in tRNA => an N6-L-threonylcarbamoyladenine37 in tRNA + AMP in the cytosol. N6-L-threonylcarbamoyladenine synthase, encoded by gp_EGW__ONE____THREE____ONE____THREE____EIGHT______FOUR____SIX______ONE__ or gp_EGW__ZERO____ZERO____FIVE____TWO____ZERO______FOUR____SIX______ONE__ or gp_EGW__ONE____THREE____ONE____THREE____SIX______FOUR____SIX______ONE__ or gp_EGW__ZERO____FOUR____SEVEN____FOUR____FIVE______FOUR____SIX______ONE__.

L-lysine degradation X
- succinyl-CoA + glutarate <=> glutaryl-CoA + succinate in the cytosol. succinyl-CoA-glutarate CoA-transferase, encoded by gp_EGV__NINE____SEVEN____THREE____SIX____ZERO______FOUR____SIX______ONE__.

L-lysine degradation IV
- succinyl-CoA + glutarate <=> glutaryl-CoA + succinate in the cytosol. succinyl-CoA-glutarate CoA-transferase, encoded by gp_EGV__NINE____SEVEN____THREE____SIX____ZERO______FOUR____SIX______ONE__.

(5R)-carbapenem carboxylate biosynthesis
- an electron-transfer quinone + L-proline => an electron-transfer quinol + H+ + (S)-1-pyrroline-5-carboxylate in the cytosol. proline dehydrogenase, encoded by gp_EGW__ZERO____THREE____SIX____NINE____NINE______FOUR____SIX______ONE__ or gp_EGV__NINE____SEVEN____SIX____ZERO____SIX______FOUR____SIX______ONE__.

phospholipid remodeling (phosphatidate, yeast)
- oleoyl-CoA + 1-oleoyl-sn-glycerol 3-phosphate => dioleoyl phosphatidate + coenzyme A in the cytosol. acyl-CoA:lyso-phosphatidate acyltransferase, encoded by gp_EGV__NINE____EIGHT____ZERO____SIX____ONE______FOUR____SIX______ONE__ or gp_EGW__ZERO____ZERO____FIVE____FIVE____SIX______FOUR____SIX______ONE__ or gp_EGV__NINE____EIGHT____THREE____ONE____NINE______FOUR____SIX______ONE__ or gp_EGW__ZERO____SEVEN____THREE____SEVEN____TWO______FOUR____SIX______ONE__ or gp_EGW__ONE____ONE____THREE____SEVEN____THREE______FOUR____SIX______ONE__ or gp_EGV__NINE____FIVE____TWO____FIVE____ONE______FOUR____SIX______ONE__ or gp_EGW__ONE____ONE____TWO____FOUR____SEVEN______FOUR____SIX______ONE__ or gp_EGW__ZERO____EIGHT____THREE____FIVE____ONE______FOUR____SIX______ONE__ or gp_EGW__ONE____FOUR____SEVEN____SEVEN____TWO______FOUR____SIX______ONE__ or gp_EGW__ZERO____FIVE____SEVEN____FOUR____SEVEN______FOUR____SIX______ONE__ or gp_EGW__ZERO____SEVEN____THREE____SEVEN____THREE______FOUR____SIX______ONE__ or gp_EGW__ZERO____FOUR____ZERO____EIGHT____EIGHT______FOUR____SIX______ONE__ or gp_EGV__NINE____EIGHT____FIVE____FIVE____SIX______FOUR____SIX______ONE__ or gp_EGV__NINE____TWO____ZERO____ONE____SIX______FOUR____SIX______ONE__ or gp_EGV__NINE____FIVE____ZERO____THREE____ZERO______FOUR____SIX______ONE__ or gp_EGV__NINE____FOUR____TWO____FOUR____EIGHT______FOUR____SIX______ONE__ or gp_EGW__ZERO____FOUR____SEVEN____THREE____FIVE______FOUR____SIX______ONE__ or gp_EGV__NINE____EIGHT____SIX____NINE____NINE______FOUR____SIX______ONE__ or gp_EGW__ONE____TWO____NINE____ZERO____FOUR______FOUR____SIX______ONE__ or gp_EGV__NINE____THREE____ONE____SIX____FIVE______FOUR____SIX______ONE__ or gp_EGV__NINE____NINE____TWO____TWO____EIGHT______FOUR____SIX______ONE__.
- dioleoyl phosphatidate + H2O => 1-oleoyl-sn-glycerol 3-phosphate + oleate + H+ in the cytosol. phospholipase A2, encoded by gp_EGW__ZERO____FIVE____SIX____NINE____THREE______FOUR____SIX______ONE__ or gp_EGW__ONE____FIVE____TWO____SIX____SEVEN______FOUR____SIX______ONE__ or gp_EGW__ZERO____ONE____ONE____EIGHT____TWO______FOUR____SIX______ONE__ or gp_EGW__ONE____FOUR____TWO____THREE____SEVEN______FOUR____SIX______ONE__ or gp_EGV__NINE____EIGHT____THREE____THREE____TWO______FOUR____SIX______ONE__ or gp_EGV__NINE____SEVEN____TWO____FOUR____EIGHT______FOUR____SIX______ONE__ or gp_EGW__ZERO____FIVE____THREE____ONE____SIX______FOUR____SIX______ONE__ or gp_EGV__NINE____SEVEN____TWO____FOUR____SEVEN______FOUR____SIX______ONE__ or gp_EGV__NINE____SIX____EIGHT____FIVE____TWO______FOUR____SIX______ONE__ or gp_EGW__ZERO____FIVE____THREE____ONE____TWO______FOUR____SIX______ONE__ or gp_EGW__ZERO____FIVE____NINE____EIGHT____SEVEN______FOUR____SIX______ONE__ or gp_EGV__NINE____NINE____FIVE____FIVE____THREE______FOUR____SIX______ONE__ or gp_EGW__ZERO____FIVE____THREE____ONE____FOUR______FOUR____SIX______ONE__ or gp_EGW__ZERO____FIVE____THREE____ONE____FIVE______FOUR____SIX______ONE__ or gp_EGW__ONE____FOUR____SEVEN____SEVEN____TWO______FOUR____SIX______ONE__ or gp_EGV__NINE____SIX____EIGHT____FIVE____SEVEN______FOUR____SIX______ONE__ or gp_EGV__NINE____THREE____SIX____SEVEN____NINE______FOUR____SIX______ONE__ or gp_EGW__ZERO____SEVEN____ONE____ONE____SIX______FOUR____SIX______ONE__ or gp_EGV__NINE____SEVEN____TWO____FIVE____THREE______FOUR____SIX______ONE__ or gp_EGW__ONE____FOUR____TWO____ONE____FIVE______FOUR____SIX______ONE__ or gp_EGV__NINE____SIX____THREE____FOUR____SEVEN______FOUR____SIX______ONE__ or gp_EGV__NINE____SIX____EIGHT____FIVE____SIX______FOUR____SIX______ONE__ or gp_EGW__ONE____ZERO____ONE____ZERO____TWO______FOUR____SIX______ONE__ or gp_EGV__NINE____SEVEN____TWO____FIVE____ZERO______FOUR____SIX______ONE__ or gp_EGW__ZERO____FIVE____THREE____ONE____ONE______FOUR____SIX______ONE__ or gp_EGV__NINE____SIX____EIGHT____FIVE____FIVE______FOUR____SIX______ONE__ or gp_EGV__NINE____SEVEN____TWO____FOUR____SIX______FOUR____SIX______ONE__ or gp_EGW__ZERO____FIVE____THREE____ONE____ZERO______FOUR____SIX______ONE__ or gp_EGW__ONE____ZERO____ZERO____NINE____SIX______FOUR____SIX______ONE__ or gp_EGW__ONE____ZERO____FOUR____FIVE____TWO______FOUR____SIX______ONE__ or gp_EGV__NINE____SIX____EIGHT____FIVE____THREE______FOUR____SIX______ONE__ or gp_EGW__ZERO____ONE____TWO____TWO____ZERO______FOUR____SIX______ONE__ or gp_EGW__ONE____ZERO____THREE____ZERO____FIVE______FOUR____SIX______ONE__ or gp_EGV__NINE____SIX____EIGHT____FIVE____EIGHT______FOUR____SIX______ONE__ or gp_EGW__ZERO____FIVE____THREE____ONE____THREE______FOUR____SIX______ONE__ or gp_EGW__ONE____FOUR____THREE____NINE____EIGHT______FOUR____SIX______ONE__.

phospholipid remodeling (phosphatidylcholine, yeast)
- 1,2-dipalmitoyl-sn-glycero-3-phosphocholine + H2O => 1-palmitoyl-sn-glycero-3-phosphocholine + palmitate + H+ in the cytosol. phospholipase A2, encoded by gp_EGW__ZERO____FIVE____SIX____NINE____THREE______FOUR____SIX______ONE__ or gp_EGW__ONE____FIVE____TWO____SIX____SEVEN______FOUR____SIX______ONE__ or gp_EGV__NINE____EIGHT____THREE____THREE____TWO______FOUR____SIX______ONE__ or gp_EGW__ONE____FOUR____TWO____THREE____SEVEN______FOUR____SIX______ONE__ or gp_EGW__ZERO____ONE____ONE____EIGHT____TWO______FOUR____SIX______ONE__ or gp_EGV__NINE____SEVEN____TWO____FOUR____EIGHT______FOUR____SIX______ONE__ or gp_EGW__ZERO____FIVE____THREE____ONE____SIX______FOUR____SIX______ONE__ or gp_EGV__NINE____SEVEN____TWO____FOUR____SEVEN______FOUR____SIX______ONE__ or gp_EGV__NINE____SIX____EIGHT____FIVE____TWO______FOUR____SIX______ONE__ or gp_EGW__ZERO____FIVE____THREE____ONE____TWO______FOUR____SIX______ONE__ or gp_EGW__ZERO____FIVE____NINE____EIGHT____SEVEN______FOUR____SIX______ONE__ or gp_EGV__NINE____NINE____FIVE____FIVE____THREE______FOUR____SIX______ONE__ or gp_EGW__ZERO____FIVE____THREE____ONE____FOUR______FOUR____SIX______ONE__ or gp_EGW__ZERO____FIVE____THREE____ONE____FIVE______FOUR____SIX______ONE__ or gp_EGW__ONE____FOUR____SEVEN____SEVEN____TWO______FOUR____SIX______ONE__ or gp_EGV__NINE____SIX____EIGHT____FIVE____SEVEN______FOUR____SIX______ONE__ or gp_EGV__NINE____THREE____SIX____SEVEN____NINE______FOUR____SIX______ONE__ or gp_EGW__ZERO____SEVEN____ONE____ONE____SIX______FOUR____SIX______ONE__ or gp_EGV__NINE____SEVEN____TWO____FIVE____THREE______FOUR____SIX______ONE__ or gp_EGW__ONE____FOUR____TWO____ONE____FIVE______FOUR____SIX______ONE__ or gp_EGV__NINE____SIX____THREE____FOUR____SEVEN______FOUR____SIX______ONE__ or gp_EGV__NINE____SIX____EIGHT____FIVE____SIX______FOUR____SIX______ONE__ or gp_EGW__ONE____ZERO____ONE____ZERO____TWO______FOUR____SIX______ONE__ or gp_EGV__NINE____SEVEN____TWO____FIVE____ZERO______FOUR____SIX______ONE__ or gp_EGW__ZERO____FIVE____THREE____ONE____ONE______FOUR____SIX______ONE__ or gp_EGV__NINE____SIX____EIGHT____FIVE____FIVE______FOUR____SIX______ONE__ or gp_EGV__NINE____SEVEN____TWO____FOUR____SIX______FOUR____SIX______ONE__ or gp_EGW__ZERO____FIVE____THREE____ONE____ZERO______FOUR____SIX______ONE__ or gp_EGW__ONE____ZERO____ZERO____NINE____SIX______FOUR____SIX______ONE__ or gp_EGW__ONE____ZERO____FOUR____FIVE____TWO______FOUR____SIX______ONE__ or gp_EGV__NINE____SIX____EIGHT____FIVE____THREE______FOUR____SIX______ONE__ or gp_EGW__ZERO____ONE____TWO____TWO____ZERO______FOUR____SIX______ONE__ or gp_EGW__ONE____ZERO____THREE____ZERO____FIVE______FOUR____SIX______ONE__ or gp_EGV__NINE____SIX____EIGHT____FIVE____EIGHT______FOUR____SIX______ONE__ or gp_EGW__ZERO____FIVE____THREE____ONE____THREE______FOUR____SIX______ONE__ or gp_EGW__ONE____FOUR____THREE____NINE____EIGHT______FOUR____SIX______ONE__.
- palmitoyl-CoA + 1-palmitoyl-sn-glycero-3-phosphocholine <=> 1,2-dipalmitoyl-sn-glycero-3-phosphocholine + coenzyme A in the cytosol. 1-acylglycerophosphocholine O-acyltransferase, encoded by gp_EGW__ZERO____SEVEN____NINE____FIVE____EIGHT______FOUR____SIX______ONE__ or gp_EGW__ONE____TWO____NINE____ZERO____FOUR______FOUR____SIX______ONE__ or gp_EGV__NINE____THREE____ONE____SIX____FIVE______FOUR____SIX______ONE__ or gp_EGV__NINE____EIGHT____FIVE____FIVE____SIX______FOUR____SIX______ONE__ or gp_EGW__ONE____ONE____THREE____SEVEN____THREE______FOUR____SIX______ONE__ or gp_EGV__NINE____TWO____ZERO____ONE____SIX______FOUR____SIX______ONE__.

protein O-[N-acetyl]-glucosylation
- UDP-N-acetyl-α-D-glucosamine + a [glycoprotein]-(L-serine/L-threonine) => UDP + an N-acetyl-β-D-glucosaminyl-[glycoprotein] + H+ in the cytosol. UDP-N-acetylglucosamine:glycoprotein β-N-acetylglucosaminyltransferase, encoded by gp_EGW__ZERO____FOUR____ZERO____NINE____TWO______FOUR____SIX______ONE__ or gp_EGW__ZERO____FIVE____ZERO____TWO____ZERO______FOUR____SIX______ONE__ or gp_EGW__ONE____THREE____FIVE____ZERO____ZERO______FOUR____SIX______ONE__.
- an N-acetyl-β-D-glucosaminyl-[glycoprotein] + H2O => N-acetyl-α-D-glucosamine + a [glycoprotein]-(L-serine/L-threonine) in the cytosol. [protein]-3-O-(N-acetyl-D-glucosaminyl)-L-serine/L-threonine O-N-acetyl-α-D-glucosaminase, encoded by gp_EGV__NINE____EIGHT____TWO____FOUR____ONE______FOUR____SIX______ONE__.

sphingolipid biosynthesis (mammals)
- a sphingosine ceramide + a phosphatidylcholine => an N-acyl-sphingosylphosphorylcholine + a 1,2-diacyl-sn-glycerol in the cytosol. sphingomyelin synthase, encoded by gp_EGV__NINE____SEVEN____EIGHT____TWO____ONE______FOUR____SIX______ONE__ or gp_EGW__ZERO____ONE____ONE____NINE____THREE______FOUR____SIX______ONE__ or gp_EGW__ZERO____SEVEN____THREE____FIVE____THREE______FOUR____SIX______ONE__.
- an N-acyl-sphingosylphosphorylcholine + H2O => a sphingosine ceramide + phosphocholine + H+ in the cytosol. RXN-15212, encoded by gp_EGV__NINE____ONE____FIVE____SEVEN____TWO______FOUR____SIX______ONE__ or gp_EGW__ONE____ZERO____ZERO____EIGHT____EIGHT______FOUR____SIX______ONE__ or gp_EGW__ONE____FOUR____EIGHT____FOUR____SEVEN______FOUR____SIX______ONE__ or gp_EGV__NINE____EIGHT____EIGHT____FOUR____EIGHT______FOUR____SIX______ONE__ or gp_EGW__ZERO____EIGHT____TWO____FOUR____ONE______FOUR____SIX______ONE__ or gp_EGW__ZERO____NINE____SIX____ZERO____ZERO______FOUR____SIX______ONE__ or gp_EGV__NINE____TWO____SEVEN____TWO____FOUR______FOUR____SIX______ONE__.

sphingomyelin metabolism
- a sphingosine ceramide + a phosphatidylcholine => an N-acyl-sphingosylphosphorylcholine + a 1,2-diacyl-sn-glycerol in the cytosol. sphingomyelin synthase, encoded by gp_EGV__NINE____SEVEN____EIGHT____TWO____ONE______FOUR____SIX______ONE__ or gp_EGW__ZERO____ONE____ONE____NINE____THREE______FOUR____SIX______ONE__ or gp_EGW__ZERO____SEVEN____THREE____FIVE____THREE______FOUR____SIX______ONE__.
- an N-acyl-sphingosylphosphorylcholine + H2O => a sphingosine ceramide + phosphocholine + H+ in the cytosol. RXN-15212, encoded by gp_EGV__NINE____ONE____FIVE____SEVEN____TWO______FOUR____SIX______ONE__ or gp_EGW__ONE____ZERO____ZERO____EIGHT____EIGHT______FOUR____SIX______ONE__ or gp_EGW__ONE____FOUR____EIGHT____FOUR____SEVEN______FOUR____SIX______ONE__ or gp_EGV__NINE____EIGHT____EIGHT____FOUR____EIGHT______FOUR____SIX______ONE__ or gp_EGW__ZERO____EIGHT____TWO____FOUR____ONE______FOUR____SIX______ONE__ or gp_EGW__ZERO____NINE____SIX____ZERO____ZERO______FOUR____SIX______ONE__ or gp_EGV__NINE____TWO____SEVEN____TWO____FOUR______FOUR____SIX______ONE__.

gliotoxin biosynthesis
- 3-benzyl-3,6 -bis(cysteinylglycine)- 6-(hydroxymethyl)-diketopiperazine + 2 H2O => 3-benzyl-3,6 -bis(cysteinyl)- 6-(hydroxymethyl)-diketopiperazine + 2 glycine in the cytosol. 3-benzyl-3,6 -bis(cysteinylglycine)-6-(hydroxymethyl)-diketopiperazine dipeptidase, encoded by gp_EGV__NINE____FOUR____ZERO____FIVE____NINE______FOUR____SIX______ONE__.
- 3-benzyl-3,6 -dithio-6-(hydroxymethyl)-diketopiperazine + oxygen => 3-benzyl-3,6 -disulfide-6-(hydroxymethyl)-diketopiperazine + hydrogen peroxide in the cytosol. FAD-dependent 3-benzyl-3,6 -dithio-6-(hydroxymethyl)-diketopiperazine dithiol oxidase, encoded by gp_EGW__ZERO____FOUR____FOUR____FOUR____ONE______FOUR____SIX______ONE__ or gp_EGW__ONE____TWO____SEVEN____SIX____EIGHT______FOUR____SIX______ONE__ or gp_EGV__NINE____ONE____SIX____FIVE____NINE______FOUR____SIX______ONE__ or gp_EGW__ONE____ZERO____ONE____FIVE____ZERO______FOUR____SIX______ONE__.

nitrate reduction IX (dissimilatory)
- a menaquinone + sn-glycerol 3-phosphate => a menaquinol + glycerone phosphate in the cytosol. glycerol-3-phosphate dehydrogenase (quinone), encoded by gp_EGV__NINE____THREE____SIX____ZERO____FIVE______FOUR____SIX______ONE__ or gp_EGW__ZERO____FIVE____SEVEN____ZERO____ONE______FOUR____SIX______ONE__ or gp_EGV__NINE____FOUR____FOUR____FIVE____NINE______FOUR____SIX______ONE__ or gp_EGV__NINE____ONE____SEVEN____SEVEN____SEVEN______FOUR____SIX______ONE__.

glycerol-3-phosphate to hydrogen peroxide electron transport
- a menaquinone + sn-glycerol 3-phosphate => a menaquinol + glycerone phosphate in the cytosol. glycerol-3-phosphate dehydrogenase (quinone), encoded by gp_EGV__NINE____THREE____SIX____ZERO____FIVE______FOUR____SIX______ONE__ or gp_EGW__ZERO____FIVE____SEVEN____ZERO____ONE______FOUR____SIX______ONE__ or gp_EGV__NINE____FOUR____FOUR____FIVE____NINE______FOUR____SIX______ONE__ or gp_EGV__NINE____ONE____SEVEN____SEVEN____SEVEN______FOUR____SIX______ONE__.

nitrate reduction I (denitrification)
- nitrite + a reduced cytochrome c551 + 2 H+ <=> H2O + nitric oxide + an oxidized cytochrome c551 in the extracellular. nitrite reductase (NO-forming), encoded by gp_EGW__ZERO____TWO____NINE____TWO____ZERO______FOUR____SIX______ONE__ or gp_EGW__ZERO____NINE____TWO____NINE____THREE______FOUR____SIX______ONE__.

N-acetylneuraminate and N-acetylmannosamine degradation II
- N-acetyl-D-mannosamine <=> N-acetyl-D-glucosamine in the cytosol. N-acetyl-D-mannosamine 2-epimerase, encoded by gp_EGV__NINE____TWO____ZERO____EIGHT____SEVEN______FOUR____SIX______ONE__ or gp_EGV__NINE____TWO____ZERO____EIGHT____EIGHT______FOUR____SIX______ONE__ or gp_EGV__NINE____FOUR____FIVE____FOUR____ONE______FOUR____SIX______ONE__.

L-cysteine biosynthesis II (tRNA-dependent)
- an L-cysteinyl-[tRNACys] + H2O => L-cysteine + a tRNACys + H+ in the cytosol. aminoacyl-tRNA hydrolase, encoded by gp_EGV__NINE____SIX____SIX____THREE____TWO______FOUR____SIX______ONE__ or gp_EGW__ZERO____SEVEN____SIX____EIGHT____ZERO______FOUR____SIX______ONE__ or gp_EGV__NINE____TWO____THREE____SIX____SIX______FOUR____SIX______ONE__ or gp_EGW__ONE____FOUR____NINE____FIVE____ONE______FOUR____SIX______ONE__.

tRNA-uridine 2-thiolation (mammalian mitochondria)
- a [3-mercaptopyruvate sulfurtransferase]-S-sulfanyl-L-cysteine + a 5-taurinomethyluridine in tRNA + ATP + a reduced unknown electron carrier => a 5-taurinomethyl-2-thiouridine in tRNA + a [3-mercaptopyruvate sulfurtransferase]-L-cysteine + AMP + diphosphate + an oxidized unknown electron carrier + H+ in the cytosol. tRNA 2-thiouridylase, encoded by gp_EGW__ZERO____ZERO____SEVEN____FIVE____NINE______FOUR____SIX______ONE__ or gp_EGW__ZERO____ZERO____SEVEN____FIVE____EIGHT______FOUR____SIX______ONE__.

quinoxaline-2-carboxylate biosynthesis
- (R)-N-formyl-β-hydroxy-L-kynurenine + H2O => (R)-β-hydroxy-L-kynurenine + formate + H+ in the cytosol. N-formyl-β-hydroxy-L-kynurenine formamidase, encoded by gp_EGV__NINE____SEVEN____EIGHT____NINE____ONE______FOUR____SIX______ONE__.

3-hydroxyquinaldate biosynthesis
- (R)-N-formyl-β-hydroxy-L-kynurenine + H2O => (R)-β-hydroxy-L-kynurenine + formate + H+ in the cytosol. N-formyl-β-hydroxy-L-kynurenine formamidase, encoded by gp_EGV__NINE____SEVEN____EIGHT____NINE____ONE______FOUR____SIX______ONE__.

sesamin biosynthesis
- 2 coniferyl alcohol + hydrogen peroxide => 2 coniferyl alcohol radical + 2 H2O in the cytosol. RXN-17352, encoded by gp_EGV__NINE____SIX____SIX____ONE____FOUR______FOUR____SIX______ONE__ or gp_EGV__NINE____SIX____SIX____ONE____SIX______FOUR____SIX______ONE__ or gp_EGW__ZERO____FOUR____NINE____ONE____ZERO______FOUR____SIX______ONE__.

matairesinol biosynthesis
- 2 coniferyl alcohol + hydrogen peroxide => 2 coniferyl alcohol radical + 2 H2O in the cytosol. RXN-17352, encoded by gp_EGV__NINE____SIX____SIX____ONE____FOUR______FOUR____SIX______ONE__ or gp_EGV__NINE____SIX____SIX____ONE____SIX______FOUR____SIX______ONE__ or gp_EGW__ZERO____FOUR____NINE____ONE____ZERO______FOUR____SIX______ONE__.

justicidin B biosynthesis
- 2 coniferyl alcohol + hydrogen peroxide => 2 coniferyl alcohol radical + 2 H2O in the cytosol. RXN-17352, encoded by gp_EGV__NINE____SIX____SIX____ONE____FOUR______FOUR____SIX______ONE__ or gp_EGV__NINE____SIX____SIX____ONE____SIX______FOUR____SIX______ONE__ or gp_EGW__ZERO____FOUR____NINE____ONE____ZERO______FOUR____SIX______ONE__.

cholesterol degradation to androstenedione II (cholesterol dehydrogenase)
- (25S)-3-oxocholest-4-en-26-oyl-CoA <=> (25R)-3-oxocholest-4-en-26-oyl-CoA in the cytosol. (25S)-3-oxocholest-4-en-26-oyl-CoA racemase, encoded by gp_EGV__NINE____TWO____THREE____ZERO____FOUR______FOUR____SIX______ONE__ or gp_EGW__ZERO____ZERO____NINE____TWO____ONE______FOUR____SIX______ONE__.

nocardicin A biosynthesis
- L-4-hydroxyphenylglycine-L-arginyl-D-4-hydroxyphenylglycine-L-seryl-L 4-hydroxyphenylglycine + H2O => D-4-hydroxyphenylglycine-L-seryl-L 4-hydroxyphenylglycine + L-4-hydroxyphenylglycine-L-arginine in the cytosol. trypsin, encoded by gp_EGW__ZERO____FOUR____FIVE____FIVE____ZERO______FOUR____SIX______ONE__ or gp_EGW__ONE____ZERO____THREE____FOUR____FIVE______FOUR____SIX______ONE__ or gp_EGW__ZERO____SEVEN____THREE____TWO____ZERO______FOUR____SIX______ONE__ or gp_EGW__ZERO____NINE____ZERO____ZERO____SEVEN______FOUR____SIX______ONE__ or gp_EGV__NINE____THREE____NINE____SEVEN____SEVEN______FOUR____SIX______ONE__ or gp_EGW__ZERO____SEVEN____THREE____ONE____SEVEN______FOUR____SIX______ONE__ or gp_EGW__ZERO____NINE____ZERO____ZERO____EIGHT______FOUR____SIX______ONE__ or gp_EGW__ONE____ONE____FIVE____EIGHT____ONE______FOUR____SIX______ONE__ or gp_EGW__ZERO____EIGHT____NINE____EIGHT____SEVEN______FOUR____SIX______ONE__ or gp_EGW__ZERO____EIGHT____NINE____EIGHT____EIGHT______FOUR____SIX______ONE__ or gp_EGW__ZERO____SEVEN____THREE____ONE____FOUR______FOUR____SIX______ONE__ or gp_EGW__ZERO____SEVEN____THREE____ONE____SIX______FOUR____SIX______ONE__ or gp_EGV__NINE____TWO____NINE____SIX____FIVE______FOUR____SIX______ONE__ or gp_EGW__ONE____THREE____EIGHT____TWO____ONE______FOUR____SIX______ONE__ or gp_EGW__ZERO____EIGHT____NINE____EIGHT____FIVE______FOUR____SIX______ONE__ or gp_EGW__ZERO____SEVEN____THREE____ONE____EIGHT______FOUR____SIX______ONE__ or gp_EGW__ZERO____EIGHT____NINE____EIGHT____SIX______FOUR____SIX______ONE__.

protein S-nitrosylation and denitrosylation
- S-nitrosoglutathione + NADH + H+ => S-(hydroxysulfenamide)glutathione + NAD+ in the cytosol. S-nitrosoglutathione reductase, encoded by gp_EGW__ZERO____THREE____TWO____EIGHT____NINE______FOUR____SIX______ONE__ or gp_EGW__ONE____TWO____FOUR____THREE____NINE______FOUR____SIX______ONE__ or gp_EGV__NINE____ONE____NINE____FOUR____NINE______FOUR____SIX______ONE__ or gp_EGW__ZERO____THREE____TWO____EIGHT____EIGHT______FOUR____SIX______ONE__.

nitrate reduction X (dissimilatory, periplasmic)
- an ubiquinol [cytosol] + 2 an oxidized [NapC protein] [extracellular] => a ubiquinone [cytosol] + 2 H+ [extracellular] + 2 a reduced [NapC protein] [extracellular]. ubiquinol-cytochrome-c reductase, encoded by gp_EGV__NINE____NINE____TWO____THREE____ZERO______FOUR____SIX______ONE__ or gp_EGW__ONE____FOUR____ZERO____FOUR____SEVEN______FOUR____SIX______ONE__ or gp_EGW__ZERO____ONE____SEVEN____ONE____EIGHT______FOUR____SIX______ONE__ or gp_EGV__NINE____NINE____FIVE____ONE____FOUR______FOUR____SIX______ONE__ or gp_EGV__NINE____SEVEN____ZERO____ZERO____NINE______FOUR____SIX______ONE__ or gp_EGV__NINE____TWO____ONE____THREE____TWO______FOUR____SIX______ONE__ or gp_EGW__ZERO____FIVE____SIX____SEVEN____EIGHT______FOUR____SIX______ONE__ or gp_EGW__ONE____TWO____THREE____ZERO____TWO______FOUR____SIX______ONE__ or gp_EGV__NINE____FOUR____FIVE____SEVEN____THREE______FOUR____SIX______ONE__.
- a ubiquinone + sn-glycerol 3-phosphate => an ubiquinol + glycerone phosphate in the cytosol. sn-glycerol 3-phosphate:ubiquinone oxidoreductase, encoded by gp_EGV__NINE____THREE____SIX____ZERO____FIVE______FOUR____SIX______ONE__ or gp_EGW__ZERO____FIVE____SEVEN____ZERO____ONE______FOUR____SIX______ONE__ or gp_EGV__NINE____ONE____SEVEN____SEVEN____SEVEN______FOUR____SIX______ONE__ or gp_EGV__NINE____FOUR____FOUR____FIVE____NINE______FOUR____SIX______ONE__.

formate to nitrite electron transfer
- a menaquinol [cytosol] + 2 an oxidized [NrfB protein] [extracellular] => a menaquinone [cytosol] + 2 a reduced [NrfB protein] [extracellular] + 2 H+ [extracellular]. ubiquinol-cytochrome-c reductase, encoded by gp_EGV__NINE____NINE____TWO____THREE____ZERO______FOUR____SIX______ONE__ or gp_EGW__ONE____FOUR____ZERO____FOUR____SEVEN______FOUR____SIX______ONE__ or gp_EGW__ZERO____ONE____SEVEN____ONE____EIGHT______FOUR____SIX______ONE__ or gp_EGV__NINE____NINE____FIVE____ONE____FOUR______FOUR____SIX______ONE__ or gp_EGV__NINE____SEVEN____ZERO____ZERO____NINE______FOUR____SIX______ONE__ or gp_EGV__NINE____TWO____ONE____THREE____TWO______FOUR____SIX______ONE__ or gp_EGW__ZERO____FIVE____SIX____SEVEN____EIGHT______FOUR____SIX______ONE__ or gp_EGW__ONE____TWO____THREE____ZERO____TWO______FOUR____SIX______ONE__ or gp_EGV__NINE____FOUR____FIVE____SEVEN____THREE______FOUR____SIX______ONE__.

protein SAMPylation and SAMP-mediated thiolation
- cyclic pyranopterin phosphate + 2 a thiocarboxylated [SAMP] C-terminal glycine + H2O => 2 a [SAMP] C-terminal glycine + molybdopterin + 4 H+ in the cytosol. molybdopterin synthase, encoded by gp_EGW__ONE____ZERO____ONE____THREE____EIGHT______FOUR____SIX______ONE__ or gp_EGV__NINE____TWO____ONE____EIGHT____ZERO______FOUR____SIX______ONE__.

protein NEDDylation
- an [E1 NEDD8-activating enzyme]-S-[NEDD8 protein]-yl-L-cysteine + an [E2 NEDD8-conjugating enzyme]-L-cysteine => an [E1 NEDD8-activating enzyme]-L-cysteine + an [E2 NEDD8-conjugating enzyme]-S-[NEDD8-protein]-yl-L-cysteine in the cytosol. NEDD8 conjugating enzyme, encoded by gp_EGV__NINE____NINE____ZERO____EIGHT____EIGHT______FOUR____SIX______ONE__ or gp_EGW__ONE____ZERO____NINE____FOUR____THREE______FOUR____SIX______ONE__.
- an [E1 NEDD8-activating enzyme]-L-cysteine + a [NEDD8] C-terminal glycine + ATP => an [E1 NEDD8-activating enzyme]-S-[NEDD8 protein]-yl-L-cysteine + AMP + diphosphate in the cytosol. NEDD8 activating enzyme, encoded by gp_EGW__ZERO____FIVE____ZERO____ONE____SEVEN______FOUR____SIX______ONE__.

ricinoleate biosynthesis
- CDP-choline + a 1-acyl,2-oleoyl-sn-glycerol => a 1-acyl-2-oleoyl-sn-glycero-3-phosphocholine + CMP + H+ in the cytosol. diacylglycerol cholinephosphotransferase, encoded by gp_EGW__ZERO____THREE____FIVE____THREE____SIX______FOUR____SIX______ONE__ or gp_EGV__NINE____THREE____THREE____ONE____THREE______FOUR____SIX______ONE__ or gp_EGW__ZERO____TWO____FOUR____SEVEN____TWO______FOUR____SIX______ONE__.